LF_bin_14_pep (JianfengLiu1/Biohydrogen_GEMs_iMeta): Pyrimidine metabolism
Organism: an organism or community that the file does not name
7 reactions and 4 genes.
The model file names no subsystems; reactions are grouped by the subsystem or pathway that their identifiers have in BiGG, VMH, KEGG or MetaCyc, so a group may be only a fragment of its pathway.

reaction | equation | compartment | EC | gene rule | PMID
DCMPDA: DCMP deaminase | DCMP + H2O + H+ → DUMP + Ammonium | cytosol | 3.5.4.12 | LF_bin_14_GM000053 | -
DCTPD2: DCTP deaminase | CTP + H2O + H+ → Ammonium + UTP | cytosol | 3.5.4.13 | - | -
RNTR4_2 | Reduced FMN + UTP → DUTP + FMN C17H19N4O9P + H2O | cytosol | - | LF_bin_14_GM001013 | -
DHPD: Dihydropyrimidinase | 5,6-dihydrouracil + H2O → N-Carbamoyl-beta-alanine + H+ | cytosol | 3.5.2.2 | LF_bin_14_GM000874 | -
BUPN: Beta-ureidopropionase | N-Carbamoyl-beta-alanine + H2O + 2 H+ → Beta-Alanine + CO2 + Ammonium | cytosol | 3.5.1.6 | - | -
RNTR3_2 | CTP + Reduced FMN → DCTP + FMN C17H19N4O9P + H2O | cytosol | - | LF_bin_14_GM001013 | -
URIK3: Uridine kinase (ITP:Uridine) | ITP + Uridine → H+ + IDP + UMP | cytosol | 2.7.1.48 | LF_bin_14_GM000253 | -

Genes: LF_bin_14_GM000053, LF_bin_14_GM000874, LF_bin_14_GM001013, LF_bin_14_GM000253